# Phosphotransferase system (PTS) - Leisingera sp. NJS201
KEGG pathway lev02060
Organism: Leisingera sp. NJS201 (Prokaryotes > Bacteria > Alphaproteobacteria > Leisingera)
Genes are placed on KEGG's reference pathway by orthology. The organism may not use every step.
Class: Environmental Information Processing > Membrane transport

## Interactions and regulation (reference wiring, genes placed by orthology)
ETW23_18000 [ptsH] activates ETW23_18005 [manXa] by phosphorylation.
ETW23_18005 [manXa] is linked to D-Mannose 6-phosphate (relation type not given).
D-Mannose is linked to ETW23_18005 [manXa] (relation type not given).
Nitrogen is linked to ETW23_20550 [ptsN] (relation type not given).

## Genes
ETW23_18000: HPr family phosphocarrier protein [K02784]
ETW23_18005: PTS fructose transporter subunit IIA [K02793; EC 2.7.1.191]
ptsP (ETW23_12820): phosphoenolpyruvate--protein phosphotransferase [K08484; EC 2.7.3.9]
ETW23_20550: PTS lactose transporter subunit IIC [K02806; EC 2.7.1.-]
